Model Exported from COBRA Toolbox (emilpaulitz/PCM): MetaCyc:NAD salvage pathway V (PNC V cycle)
Organism: an organism or community that the file does not name
4 reactions.

1. deamido-NAD+:L-glutamine amido-ligase (AMP-forming) (R00257), EC 6.3.5.1
   H2O, water + Adenosine 5-triphosphate + Glutamine + Deamino-NAD+ + 0.447201 prot_standard → Adenosine 5-monophosphate + Diphosphate, Pyrophosphate + Glutamate + H+, proton + Nicotinamide adenine dinucleotide  (chloroplast)
   Note: Evidence and GPR from Uniprot or BRENDA

2. nicotinamide amidohydrolase (R01268), EC 3.5.1.19
   H2O, water + H+, proton + Nicotinamide + 0.447201 prot_standard → Nicotinate + Ammonia  (chloroplast)
   Note: Evidence and GPR from Uniprot or BRENDA

3. 5-phospho-alpha-D-ribose 1-diphosphate:nicotinate ligase (ADP, diphosphate-forming) (R01724), EC 6.3.4.21
   H2O, water + Adenosine 5-triphosphate + Nicotinate + 5-Phosphoribosyl 1-pyrophosphate + 0.447201 prot_standard → Adenosine 5-diphosphate + Orthophosphate + Diphosphate, Pyrophosphate + H+, proton + Nicotinic acid ribonucleotide  (chloroplast)
   Note: Evidence and GPR from Uniprot or BRENDA

4. ATP:nicotinamide-nucleotide adenylyltransferase (R03005), EC 2.7.7.1, 2.7.7.18
   Adenosine 5-triphosphate + H+, proton + Nicotinic acid ribonucleotide + 0.447201 prot_standard → Diphosphate, Pyrophosphate + Deamino-NAD+  (chloroplast)
   Note: Evidence and GPR from Uniprot or BRENDA